CHCC10675 (Chrats-Melkonian/mi_cheese): Pentose phosphate pathway
Organism: an organism or community that the file does not name
11 reactions and 9 genes.
The model file names no subsystems; reactions are grouped by the subsystem or pathway that their identifiers have in BiGG, VMH, KEGG or MetaCyc, so a group may be only a fragment of its pathway.

reaction | equation | compartment | EC | gene rule | PMID
2-dehydro-3-deoxy-phosphogluconate aldolase | 2-Dehydro-3-deoxy-D-gluconate 6-phosphate -> Glyceraldehyde 3-phosphate + Pyruvate | cytosol | 4.1.2.55 | CHCC10675_ID_29_38 | -
Transaldolase | Glyceraldehyde 3-phosphate + Sedoheptulose 7-phosphate <-> D-Erythrose 4-phosphate + D-Fructose 6-phosphate | cytosol | 2.2.1.2 | - | -
Transketolase | D-Erythrose 4-phosphate + D-Xylulose 5-phosphate <-> D-Fructose 6-phosphate + Glyceraldehyde 3-phosphate | cytosol | 2.2.1.1 | CHCC10675_ID_29_37 | -
Transketolase | Alpha-D-Ribose 5-phosphate + D-Xylulose 5-phosphate <-> Glyceraldehyde 3-phosphate + Sedoheptulose 7-phosphate | cytosol | 2.2.1.1 | CHCC10675_ID_29_37 | -
Glucose 6-phosphate dehydrogenase | D-Glucose 6-phosphate + NADP+ <-> 6-phospho-D-glucono-1,5-lactone + H+ + NADPH | cytosol | 1.1.1.49 | CHCC10675_ID_1_20 | -
6-phosphogluconolactonase | 6-phospho-D-glucono-1,5-lactone + H2O -> 6-Phospho-D-gluconate + H+ | cytosol | 3.1.1.31 | CHCC10675_ID_24_32 | -
Phosphogluconate dehydrogenase | 6-Phospho-D-gluconate + NADP+ -> CO2 + NADPH + D-Ribulose 5-phosphate | cytosol | 1.1.1.44 | CHCC10675_ID_27_16 or CHCC10675_ID_59_9 | -
Ribulose 5-phosphate 3-epimerase | D-Ribulose 5-phosphate <-> D-Xylulose 5-phosphate | cytosol | 5.1.3.1 | CHCC10675_ID_22_18 | -
Ribose-5-phosphate isomerase | Alpha-D-Ribose 5-phosphate <-> D-Ribulose 5-phosphate | cytosol | 5.3.1.6 | CHCC10675_ID_1_9 | -
Glucose 6 phosphate isomerase | D-Glucose 6-phosphate <-> Beta D glucose 6 phosphate | cytosol | 5.3.1.9 | CHCC10675_ID_24_14 | -
Beta-D-Glucose-6-phosphate NADP+ 1-oxoreductase | NADP+ + Beta D glucose 6 phosphate -> 6-phospho-D-glucono-1,5-lactone + H+ + NADPH | cytosol | 1.1.1.49 | - | -

Genes: CHCC10675_ID_29_38, CHCC10675_ID_1_20, CHCC10675_ID_24_14, CHCC10675_ID_27_16, CHCC10675_ID_59_9, CHCC10675_ID_24_32, CHCC10675_ID_22_18, CHCC10675_ID_1_9, CHCC10675_ID_29_37